Isolated in Homo sapiens
Subsystem of blankName (saracardoso/Metabolic_Models), a genome-scale metabolic model of Homo sapiens. It holds 21 reactions and 474 genes.

- cocaine + H2O → benzoate + ecgonine-methyl ester + H+ in the cytosol. MAR08643 (EC 3.1.1.1, 3.1.1.84, 3.1.1.56), encoded by CES5A or CES3 or CES2 or CES1. KEGG R06728; MetaNetX MNXR110488.
- cocaine + H2O → benzoate + ecgonine-methyl ester + H+ in the endoplasmic reticulum. MAR08645 (EC 3.1.1.84), encoded by CES2. KEGG R06728; MetaNetX MNXR96850. Closed in the default model.
- H2O + isomaltose → 2 glucose in the extracellular. MAR09465 (EC 3.2.1.10), encoded by SI. PMID 17194452. KEGG R01718; MetaNetX MNXR101625, MNXR107140. Closed in the default model.
- hippurate + SAM → H+ + O-methylhippurate + SAH in the cytosol. MAR09474 (EC 2.1.1.6), encoded by COMT or LRRC51 or TOMT. PMID 4436409. MetaNetX MNXR103614. Closed in the default model.
- 2 H2O + kinetensin → kinetensin 1-3 + kinetensin 4-8 + leucine in the extracellular. MAR09483 (EC 3.4.21.59), encoded by TPSD1 or TPSAB1 or TPSB2. PMID 1800960. Closed in the default model.
- GTP + L-hydroxylysine ⇌ GDP + 5-Phosphonooxy-L-lysine in the cytosol. MAR09801 (EC 2.7.1.81), encoded by HYKK. KEGG R03378; MetaNetX MNXR100675.
- H2O + 5-Phosphonooxy-L-lysine → 2-aminoadipate 6-semialdehyde + H+ + NH3 + Pi in the cytosol. MAR09807 (EC 4.2.3.134), encoded by PHYKPL. KEGG R10270; MetaNetX MNXR95619.
- H2O + lactose-6-phosphate → lactose + Pi in the extracellular. MAR09556 (EC 3.2.1.23), encoded by LCT and GLB1L and GLB1 and TMPPE. PMID 3109378. KEGG R01679; MetaNetX MNXR105332. Closed in the default model.
- H2O + retinyl palmitate → H+ + palmitate + retinol in the extracellular. MAR09561, encoded by CLPS. PMID 10769148, 8017323. KEGG R02368; MetaNetX MNXR125123.
- gamma-glutamyl-beta-cyanoalanine + H2O → glutamate + H+ + L-3-cyanoalanine in the extracellular. MAR09571 (EC 2.3.2.2), encoded by GGT5 or GGT1 or GGTLC2 or GGT7 or GGT2P or GGT6 or GGTLC3. PMID 1968061. KEGG R03970; MetaNetX MNXR105361. Closed in the default model.
- glutamate + 2 H+ + L-3-cyanoalanine → CO2 + gamma-glutamyl-3-aminopropiononitrile + H2O in the extracellular. MAR09572 (EC 2.3.2.2), encoded by GGT5 or GGT1 or GGTLC2 or GGT7 or GGT2P or GGT6 or GGTLC3. PMID 1968061. KEGG R03971; MetaNetX MNXR105362, MNXR108560. Closed in the default model.
- ATP + 2 D-alanine → ADP + H+ + Pi + D-alanyl-D-alanine in the cytosol. Formation of Alanylalanine (EC 6.3.2.4), no gene assigned. Rhea 11225, 11224; KEGG R01150; MetaNetX MNXR95678. Closed in the default model.
- H2O + D-alanyl-D-alanine → 2 alanine in the cytosol. Hydrolysis of Alanylalanine, encoded by CNDP2 or CNDP1. PMID 6993048, 4652039, 4919261, 20178671, 12473676. MetaNetX MNXR95674. Closed in the default model.
- 2 [phosphorylase B] + 4 ATP → [phosphorylase A] + 4 ADP in the cytosol. MAR09488 (EC 2.7.11.19), encoded by (PHKA1 and PHKB and PHKG1) or PHKA2 or CALM2 or PHKG2 or CALM3 or CALM1. KEGG R00076; MetaNetX MNXR106377. Closed in the default model.
- [phosphorylase A] + 4 H2O → 2 [phosphorylase B] + 4 H+ + 4 Pi in the cytosol. MAR09489 (EC 3.1.3.17), no gene assigned. KEGG R00077; MetaNetX MNXR106378. Closed in the default model.
- MAM00190c + ATP → [myosin light chain]-phosphate + ADP in the cytosol. MAR09493 (EC 2.7.11.18), encoded by MYLK or MYLK2 or OBSL1 or MYLK3 or MYLK4. KEGG R03150; MetaNetX MNXR107985. Closed in the default model.
- [myosin light chain]-phosphate + H2O → MAM00190c + H+ + Pi in the cytosol. MAR09494 (EC 3.1.3.53), no gene assigned. KEGG R03151; MetaNetX MNXR107986. Closed in the default model.
- [pyruvate dehydrogenase (acetyl transferring)]-phosphate + H2O → [pyruvate dehydrogenase (acetyl transferring)] + Pi in the cytosol. MAR09516 (EC 3.1.3.43), encoded by PDP1 or PDP2. KEGG R03450; MetaNetX MNXR108180. Closed in the default model.
- [pyruvate dehydrogenase (acetyl transferring)] + ATP → [pyruvate dehydrogenase (acetyl transferring)]-phosphate + ADP + H+ in the cytosol. MAR09517 (EC 2.7.11.2), encoded by PDK4 or PDK2 or PDK3 or PDK1. KEGG R03449; MetaNetX MNXR108179. Closed in the default model.
- [protein] + ATP → ADP + phosphoprotein in the cytosol. MAR09577 (EC 2.7.11.1, 2.7.11.8, 2.7.11.9, 2.7.11.10, 2.7.11.11, 2.7.11.12, 2.7.11.13, 2.7.11.17, 2.7.11.21, 2.7.11.22, 2.7.11.24, 2.7.11.25, 2.7.11.30, 2.7.12.1, 2.7.12.2), encoded by (TGFBR1 and TGFBR2) or (IKBKB and CHUK) or (TRPM7 and TRPM6) or (CSNK2A2 and CSNK2A1) or (CDK8 and CDK19) or (RAF1 and BRAF) or CAMKK1 or PRKAR2B or MAP3K14 or MAP3K9 or CDKL3 or MARK4 or CDKL5 or CAMK1G or CDK11A or DYRK4 or MAP4K3 or MAP4K5 or CLK1 or PRKCH or VRK2 or MAP2K3 or DAPK2 or TRIO or MAPK9 or EIF2AK2 or CDK14 or CAMK2B or RIOK2 or CDK17 or WNK1 or HIPK2 or PKN2 or MAP2K4 or SLK or PRKCQ or CDK13 or PRKCZ or ROCK1 or MAST4 or MAPK6 or TESK2 or CSNK2A2 or CAMK2A or MAP4K4 or RPS6KA2 or MYO3B or PRKACA or RPS6KA6 or SPEG or MARK2 or STK10 or MAP3K13 or NUAK1 or MARK3 or MAP2K7 or PAK3 or ARAF or MKNK1 or MOK or STK17B or ULK2 or MAP3K4 or MAST2 or EIF2AK1 or NLK or AURKA or MAPKAPK5 or IRAK3 or MAP3K20 or MAP3K1 or MYO3A or SRPK1 or CDC7 or MAST3 or MKNK2 or MAPK1 or CDKL1 or VRK1 or RPS6KA5 or SGK2 or STK4 or CSNK2A1 or PAK5 or RIOK3 or PIM2 or CDK16 or STK24 or MAPK3 or SGK3 or RIPK2 or STK3 or MAP4K1 or DMPK or VRK3 or AURKC or DYRK1B or AKT2 or PRKD2 or MAST1 or CDK6 or PRKAG2 or LIMK1 or TESK1 or MAPK8 or BMPR1A or MAP3K8 or RPS6KB1 or PRKAR1A or MAP2K6 or MAPK10 or HIPK3 or CAMKK2 or MAK or MAPK14 or STK38 or CILK1 or PRP4K or TTK or CERT1 or CLK4 or CSNK1A1 or PRKAR2A or NEK11 or MAPKAPK3 or ACVR2B or NEK4 or ACVR1 or STK16 or PASK or STK25 or PRKD3 or AAK1 or MARK1 or AKT3 or CDK18 or NEK2 or RPS6KA1 or STK11 or SGK1 or NEK6 or NEK9 or MASTL or ACVR2A or CIT or PKN1 or CDK2 or ACVR1C or RIOK1 or GTF2F1 or STK35 or WNK4 or PRKCG or MAP2K2 or DYRK2 or PKMYT1 or EIF2AK4 or RIPK3 or PRKCSH or STK33 or PAK4 or MAP3K10 or PNCK or LATS1 or PRKAB2 or PRKAA1 or DSTYK or DCLK1 or CSNK1G2 or CDK7 or IRAK2 or CAMK1 or ROCK2 or ERN2 or STK26 or TAOK3 or SRPK2 or MAP3K7 or AMHR2 or CDK4 or ACVR1B or NEK3 or RPS6KC1 or CDK9 or PIM1 or RIPK1 or NEK1 or MAP2K5 or PAK6 or CDK15 or PRKG2 or BMPR1B or BMP2K or CDKL2 or ACVRL1 or MAP3K12 or TSSK4 or ULK3 or PDPK1 or MINK1 or CSNK1D or MAPK4 or HUNK or AKT1 or PLK4 or MAP3K6 or PRKACB or DYRK3 or MAP3K21 or CDC42BPA or CAMK2D or PLK2 or MYLK4 or TLK2 or CASK or TAF1 or PSKH2 or CAMK2G or PAK1 or ATM or CHEK1 or TAOK2 or LATS2 or CSNK1G3 or NEK7 or UHMK1 or CAMK4 or STK32B or PRKCA or LRRK1 or TNIK or TTN or CDK20 or MAPK13 or BUB1B or SMG1 or DYRK1A or PINK1 or PSKH1 or KALRN or PKN3 or BRSK1 or TAOK1 or SIK3 or NEK8 or RPS6KA4 or PRKAA2 or TSSK3 or MAPKAPK2 or HIPK1 or STK36 or NUAK2 or PRKCI or SNRK or PRKCD or STK17A or CDK5 or FASTK or PRKACG or WNK2 or MELK or STK32C or ILK or WEE1 or MAPK7 or PRKCB or PLK1 or CDK12 or DAPK3 or ULK4 or MAP4K2 or PBK or MLKL or MAP2K1 or CSNK1G1 or STK32A or BUB1 or MAP3K2 or SIK2 or CDK1 or DCLK2 or PRKCE or CDC42BPG or EIF2AK3 or TP53RK or MOS or OXSR1 or MAP3K11 or PLK3 or BRSK2 or ATR or RPS6KB2 or CLK2 or ULK1 or RPS6KA3 or TSSK6 or ERN1 or GAK or AURKB or CLK3 or CSNK1A1L or PAK2 or MAP3K15 or MAPK15 or LMTK1 or LIMK2 or CAMK1D or RIPK4 or TBK1 or CHEK2 or PRKX or IRAK1 or PRKD1 or SRPK3 or CDK10 or MAPK11 or PRKG1 or BCR or MAPK12 or PRKAR1B or SBK1 or LRRK2 or STK31 or PIK3R4 or WNK3 or DAPK1 or NEK5 or MAP3K5 or IRAK4 or PIM3 or TLK1 or STK39 or CDC42BPB or MAP3K3 or BMPR2 or WHR1 or CSNK2B or CDKL4 or TSSK2 or STK38L or TSSK1B or CSNK1E or WEE2 or CDK11B or CDK3 or PRKDC or IKBKE. KEGG R00162; MetaNetX MNXR106414. Closed in the default model.
- H2O + phosphoprotein → [protein] + H+ + Pi in the cytosol. MAR09578 (EC 3.1.3.16), encoded by (PPP3CA and PPP3R1) or (PPP2R1A and PPP2CA) or (PPP2CB and PPP2R1A and PPP2R2A) or PPP5C or PHLPP2 or CTDP1 or PPP2R3A or PPP2R2C or DUSP13B or DUSP12 or PHLPP1 or SSH1 or PPEF1 or PPM1F or CDKN3 or PPM1A or PPP3CB or DUSP3 or PTPMT1 or DUSP16 or EPM2A or DUSP22 or PPM1G or PPP6C or PPP1R3C or DUSP1 or DUSP4 or PPP3CC or RPAP2 or STYXL1 or DUSP9 or PPP1R1B or ILKAP or DUSP26 or PPP1R1A or PPP2R1B or PPM1B or DUSP5 or DUSP6 or SSH2 or DUSP10 or DUSP11 or CTDSP1 or CTDSPL or DUSP15 or PPP4C or PPP1R3A or PPEF2 or PPP2R2B or DUSP2 or DUSP23 or SSU72 or DUSP19 or PPM1K or DUSP7 or PPM1M or UBLCP1 or DUSP18 or PPP2R3B or PPM1D or PPP1CA or SSH3 or PPM1E or CTDSP2 or PPP1R2 or DUSP8 or PPP1CC or PPP3R2 or DUSP28 or DUSP29 or DUSP21 or STYXL2 or PPP1CB or PGAM5 or DUSP14. KEGG R00164; MetaNetX MNXR106415. Closed in the default model.